Folate metabolism in Staphylococcus epidermidis NIHLM088
Subsystem of AGORA2 Staphylococcus epidermidis NIHLM088, a genome-scale metabolic model of Staphylococcus epidermidis NIHLM088, version 2.01. It holds 28 reactions and 26 genes.

1. 4-amino-4-deoxychorismate synthase (ADCS), EC 2.6.1.85
   chorismate + L-glutamine -> 4-amino-4-deoxychorismate + L-glutamate  (cytosol)
   Genes: 979200.3.113_21.peg or 979200.3.114_22.peg

2. 4-aminobenzoate synthase (ADCL), EC 4.1.3.38
   4-amino-4-deoxychorismate -> 4-Aminobenzoate + proton + Pyruvate  (cytosol)
   Genes: 979200.3.115.peg

3. dihydropteroate synthase (DHPS), EC 2.5.1.15
   2-Amino-4-hydroxy-6-hydroxymethyl-7,8-dihydropteridine + 4-Aminobenzoate -> Dihydropteroate + Water  (cytosol)
   Genes: (WP_002457105.1 or HMPREF9994_RS00475) or aroA

4. dihydrofolate synthase (DHFS), EC 6.3.2.12
   ATP + Dihydropteroate + L-glutamate -> ADP + 7,8-Dihydrofolate + proton + hydrogenphosphate  (cytosol)
   Genes: 979200.3.979_11_19.peg

5. dihydrofolate reductase (DHFOR2), EC 1.5.1.3
   7,8-Dihydrofolate + Nicotinamide adenine dinucleotide phosphate <-> Folate + Nicotinamide adenine dinucleotide phosphate - reduced  (cytosol)
   Genes: HMPREF9994_RS07620

6. Dihydrofolate Reductase (DHFR), EC 1.5.1.3
   7,8-Dihydrofolate + proton + Nicotinamide adenine dinucleotide phosphate - reduced <-> Nicotinamide adenine dinucleotide phosphate + 5,6,7,8-Tetrahydrofolate  (cytosol)
   Genes: 979200.3.757_12.peg

7. 5-Formyltetrahydrofolate:L-glutamate N-formiminotransferase (5MTHFGLUNFT)
   5-formyltetrahydrofolate(2-) + L-glutamate <-> proton + N-Formyl-L-glutamate + 5,6,7,8-Tetrahydrofolate  (cytosol)
   Genes: HMPREF9994_RS08630 or fmt

8. TetrahydrofolateL-glutamate gamma-ligase (ADP-forming) (FPGS_tm), EC 6.3.2.17
   ATP + L-glutamate + 5,6,7,8-Tetrahydrofolate -> ADP + proton + hydrogenphosphate + Tetrahydrofolyl-[Glu](2)  (cytosol)
   Genes: 979200.3.979_11_19.peg

9. Glutamate formiminotransferase (EC 2.1.2.5) @ Glutamate formyltransferase (GLUFORT)
   5-Formiminotetrahydrofolate + L-glutamate <-> N-Formimidoyl-L-glutamate + proton + 5,6,7,8-Tetrahydrofolate  (cytosol)
   Genes: HMPREF9994_RS08630 or fmt

10. Glycine Cleavage System (GLYCL), EC 2.1.2.10
   Glycine + Nicotinamide adenine dinucleotide + 5,6,7,8-Tetrahydrofolate -> Carbon dioxide + 5,10-Methylenetetrahydrofolate + Nicotinamide adenine dinucleotide - reduced + Ammonium  (cytosol)
   Genes: purN or HMPREF9994_RS10520

11. methylenetetrahydrofolate reductase NADPH2 (METFR), EC 1.5.1.20
   5-Methyltetrahydrofolate + Nicotinamide adenine dinucleotide phosphate <-> 2 proton + 5,10-Methylenetetrahydrofolate + Nicotinamide adenine dinucleotide phosphate - reduced  (cytosol)
   Genes: HMPREF9994_RS04450

12. Methylenetetrahydrofolate Dehydrogenase (NADP) (MTHFD), EC 1.5.1.5
   5,10-Methylenetetrahydrofolate + Nicotinamide adenine dinucleotide phosphate <-> 5,10-Methenyltetrahydrofolate + Nicotinamide adenine dinucleotide phosphate - reduced  (cytosol)
   Genes: HMPREF9994_RS10475 and HMPREF9994_RS10475

13. aminomethyltransferase (FOMETR)
   5-formyltetrahydrofolate(2-) + proton <-> Water + 5,10-Methenyltetrahydrofolate  (cytosol)
   Genes: purN or HMPREF9994_RS10520

14. Methenyltetrahydrofolate Cyclohydrolase (MTHFC), EC 3.5.4.9
   Water + 5,10-Methenyltetrahydrofolate <-> 10-Formyltetrahydrofolate + proton  (cytosol)
   Genes: HMPREF9994_RS10475 and HMPREF9994_RS10475

15. Folylpolyglutamate Synthetase (10Fthf) (FPGS7), EC 6.3.2.17
   10-Formyltetrahydrofolate + ATP + 4 L-glutamate -> 10-formyltetrahydrofolate-[Glu](5) + ADP + 3 Water + proton + hydrogenphosphate  (cytosol)
   Genes: HMPREF9994_RS06655 and HMPREF9994_RS06655

16. rxn03005 (THFHL)
   N2-Formyl-N1-(5-phospho-D-ribosyl)glycinamide + 2 proton + 5,6,7,8-Tetrahydrofolate <-> N1-(5-Phospho-D-ribosyl)glycinamide + Water + 5,10-Methenyltetrahydrofolate  (cytosol)
   Genes: purN or HMPREF9994_RS10520

17. dihydropteroate synthase (FOLD3), EC 2.5.1.15
   2-Amino-4-hydroxy-6-hydroxymethyl-7,8-dihydropteridine diphosphate + 4-Aminobenzoate -> Dihydropteroate + Diphosphate  (cytosol)
   Genes: 979200.3.2363.peg

18. alkaline phosphatase (Dihydroneopterin) (AKP1), EC 3.1.3.1
   7,8-dihydroneopterin 3-triphosphate(4-) + 3 Water -> Dihydroneopterin + 2 proton + 3 hydrogenphosphate  (cytosol)
   Genes: HMPREF9994_RS03280 or EQW00_RS01715 or uptA

19. dihydroneopterin aldolase (DHNPA), EC 4.1.2.25
   Dihydroneopterin -> 2-Amino-4-hydroxy-6-hydroxymethyl-7,8-dihydropteridine + glycolaldehyde  (cytosol)
   Genes: 979200.3.2364_7.peg

20. 2-amino-4-hydroxy-6-hydroxymethyldihydropteridine diphosphokinase (HPPK), EC 2.7.6.3
   2-Amino-4-hydroxy-6-hydroxymethyl-7,8-dihydropteridine + ATP -> 2-Amino-4-hydroxy-6-hydroxymethyl-7,8-dihydropteridine diphosphate + AMP + proton  (cytosol)
   Genes: 979200.3.2365.peg

21. Meso-diaminopimelate D-dehydrogenase (DAPMDH), EC 1.4.1.16
   meso-2,6-Diaminoheptanedioate + Water + Nicotinamide adenine dinucleotide phosphate <-> proton + L-2-Amino-6-oxopimelate + Nicotinamide adenine dinucleotide phosphate - reduced + Ammonium  (cytosol)
   Genes: 979200.3.722.peg

22. Dihydroneopterin triphosphate pyrophosphatase (DNTPPA), EC 3.6.1.-
   7,8-dihydroneopterin 3-triphosphate(4-) + Water -> Dihydroneopterin monophosphate + proton + Diphosphate  (cytosol)

23. Dihydroneopterin monophosphate dephosphorylase (DNMPPA), EC 3.6.1.-
   Dihydroneopterin monophosphate + Water -> Dihydroneopterin + hydrogenphosphate  (cytosol)

24. 5-Formethyltetrahydrofolate Cyclo-Ligase (FTHFCL), EC 6.3.3.2
   5-formyltetrahydrofolate(2-) + ATP -> ADP + 5,10-Methenyltetrahydrofolate + hydrogenphosphate  (cytosol)
   Genes: EQW00_RS06500 or HMPREF9994_RS07115

25. GTP 7, 8-8, 9-Dihydrolase (r0120), EC 3.5.4.16
   GTP + Water -> Formamidopyrimidine nucleoside triphosphate  (cytosol)
   Genes: HMPREF9994_RS10355

26. Formamidopyrimidine Nucleoside Triphosphate 7, 8-8, 9-Dihydrolase (r0775), EC 3.5.4.16
   Formamidopyrimidine nucleoside triphosphate + Water -> 2,5-Diaminopyrimidine nucleoside triphosphate + Formate + proton  (cytosol)
   Genes: HMPREF9994_RS10355

27. GTP 7, 8-8, 9-Dihydrolase (r0777), EC 3.5.4.16
   2,5-Diaminopyrimidine nucleoside triphosphate -> 2,5-Diamino-6-(5-triphosphoryl-3,4-trihydroxy-2-oxopentyl)- amino-4-oxopyrimidine  (cytosol)
   Genes: HMPREF9994_RS10355

28. 2-Amino-4-Hydroxy-6- (Erythro-1, 2, 3-Trihydroxypropyl) Dihydropteridine Triphosphate 7, 8-8, 9-Dihydrolase (r0708), EC 3.5.4.16
   7,8-dihydroneopterin 3-triphosphate(4-) + Water -> 2,5-Diamino-6-(5-triphosphoryl-3,4-trihydroxy-2-oxopentyl)- amino-4-oxopyrimidine  (cytosol)
   Genes: HMPREF9994_RS10355

Genes: HMPREF9994_RS08630, fmt, 979200.3.115.peg, 979200.3.113_21.peg, 979200.3.114_22.peg, HMPREF9994_RS03280, EQW00_RS01715, uptA, 979200.3.722.peg, HMPREF9994_RS07620, 979200.3.757_12.peg, 979200.3.979_11_19.peg, 979200.3.2364_7.peg, WP_002457105.1, HMPREF9994_RS00475, aroA, 979200.3.2363.peg, purN, HMPREF9994_RS10520, HMPREF9994_RS06655, EQW00_RS06500, HMPREF9994_RS07115, 979200.3.2365.peg, HMPREF9994_RS04450, HMPREF9994_RS10475, HMPREF9994_RS10355